45254.7 (emmamglass/ProbioticsAndWomensHealth): Chlorocyclohexane and chlorobenzene degradation
Organism: Indolivaga capnocytophagoides
8 reactions and 7 genes.
The model file names no subsystems; reactions are grouped by the subsystem or pathway that their identifiers have in BiGG, VMH, KEGG or MetaCyc, so a group may be only a fragment of its pathway.
Gene identifiers with a prefix, such as mff:MFFC18_14860, appear to be sequence matches in KEGG and can belong to other species.

1. Chloroacetic acid halidohydrolase (rxn03599_c), EC 3.8.1.2, 3.8.1.3
   Chloroacetic acid + H2O ⇌ Cl- + H+ + Glycolate  (cytosol)
   Genes: mff:MFFC18_14860 or dys:G7050_01110

2. rxn03691 (rxn03691_c), EC 5.5.1.1
   3-Chloro-cis,cis-muconate + H+ ⇌ Protoanemonin + CO2 + Cl-  (cytosol)
   Genes: rop:ROP_20860

3. Protoanemonin lactonohydrolase (rxn03800_c), EC 3.1.1.45
   Protoanemonin + H2O ⇌ cis-Acetylacrylate + H+  (cytosol)
   Genes: llu:AKJ09_01258 or thc:TCCBUS3UF1_17280 or mem:Memar_0914

4. rxn03706 (rxn03706_c), EC 1.13.11.2
   4-Chlorocatechol + O2 → 5-Chloro-2-hydroxymuconic semialdehyde + H+  (cytosol)
   Genes: sdj:NCTC13534_00262

5. 4-carboxymethylenebut-2-en-4-olide lactonohydrolase (rxn38509_c), EC 3.1.1.45
   trans-4-Carboxymethylenebut-2-en-4-olide + H2O ⇌ Maleylacetate + H+  (cytosol)
   Genes: llu:AKJ09_01258 or thc:TCCBUS3UF1_17280 or mem:Memar_0914

6. 4-Carboxymethylenebut-2-en-4-olide lactonohydrolase (rxn38059_c), EC 3.1.1.45
   4-Carboxymethylenebut-2-en-4-olide + H2O ⇌ H+ + Maleylacetate  (cytosol)
   Genes: llu:AKJ09_01258 or thc:TCCBUS3UF1_17280 or mem:Memar_0914

7. 4-carboxymethylenebut-2-en-4-olide lactonohydrolase (rxn04650_c), EC 3.1.1.45
   2,5-Dichloro-carboxymethylenebut-2-en-4-olide + H2O → 2,5-Dichloro-4-oxohex-2-enedioate + H+  (cytosol)
   Genes: llu:AKJ09_01258 or thc:TCCBUS3UF1_17280 or mem:Memar_0914

8. 2,3,5-trichlorodienelactone lactonohydrolase (rxn15998_c), EC 3.1.1.45
   2,3,5-Trichlorodienelactone + H2O → 2,3,5-Trichloromaleylacetate + H+  (cytosol)
   Genes: llu:AKJ09_01258 or thc:TCCBUS3UF1_17280 or mem:Memar_0914

Genes: mff:MFFC18_14860, dys:G7050_01110, sdj:NCTC13534_00262, llu:AKJ09_01258, thc:TCCBUS3UF1_17280, mem:Memar_0914, rop:ROP_20860